Leaf272 (apachecolab/GEM-Generation-Pipeline): Valine, leucine, and isoleucine metabolism
Organism: an organism or community that the file does not name
37 reactions and 48 genes.

reaction | equation | compartment | EC | gene rule | PMID
Acyl-CoA dehydrogenase (hexanoyl-CoA) | FAD + Hexanoyl-CoA (n-C6:0CoA) <=> FADH2 + Trans-Hex-2-enoyl-CoA | cytosol | 1.3.99.3 | WP_055966574.1 or WP_056573739.1 or WP_056573936.1 or WP_235497374.1 | -
Acyl-CoA dehydrogenase (octanoyl-CoA) | NAD+ + Octanoyl-CoA (n-C8:0CoA) <=> H+ + NADH + Trans-Oct-2-enoyl-CoA | cytosol | 1.3.99.3 | WP_056575380.1 | -
Acyl-CoA dehydrogenase (decanoyl-CoA) | Decanoyl-CoA (n-C10:0CoA) + FAD <=> Trans-Dec-2-enoyl-CoA + FADH2 | cytosol | 1.3.99.3 | WP_055962772.1 or WP_055966574.1 or WP_056573739.1 or WP_056573936.1 or WP_235497374.1 | -
Acyl-CoA dehydrogenase (tetradecanoyl-CoA) | NAD+ + Tetradecanoyl-CoA (n-C14:0CoA) <=> H+ + NADH + Trans-Tetradec-2-enoyl-CoA | cytosol | 1.3.99.3 | WP_056575380.1 | -
Dihydroxy-acid dehydratase (2,3-dihydroxy-3-methylbutanoate) | (R)-2,3-Dihydroxy-3-methylbutanoate => 3-Methyl-2-oxobutanoate + H_2O | cytosol | 4.2.1.9 | WP_055965515.1 or WP_056554059.1 | -
2-isopropylmalate synthase | 3-Methyl-2-oxobutanoate + Acetyl-CoA + H_2O => 3-Carboxy-3-hydroxy-4-methylpentanoate + CoA + H+ | cytosol | 2.3.3.13 | WP_056576532.1 or WP_056577172.1 | -
2-isopropylmalate hydratase | 2-Isopropylmaleate + H_2O <=> 3-Carboxy-3-hydroxy-4-methylpentanoate | cytosol | 4.2.1.33 | WP_055963331.1 or WP_056574962.1 or (WP_055965413.1 and WP_055966407.1) or (WP_056574962.1 and WP_200914449.1) | -
2-oxoisovalerate dehydrogenase (acylating; 3-methyl-2-oxobutanoate) | 3-Methyl-2-oxobutanoate + CoA + NAD+ => CO_2 + Isobutyryl-CoA + NADH | cytosol | 1.2.1.25 | WP_156366909.1 | -
2-oxoisovalerate dehydrogenase (acylating; 4-methyl-2-oxopentaoate) | 4-Methyl-2-oxopentanoate + CoA + NAD+ <=> CO_2 + Isovaleryl-CoA + NADH | cytosol | 1.2.1.25 | WP_156366909.1 | -
3-Methylbutanoyl-CoA:(acceptor) 2,3-oxidoreductase | FAD + Isovaleryl-CoA <=> 3-Methylbut-2-enoyl-CoA + FADH2 | cytosol | 1.3.8.4, 1.3.8.7, 1.3.99.10 | WP_055961589.1 | -
Methylcrotonoyl-CoA carboxylase | 3-Methylbut-2-enoyl-CoA + ATP + Bicarbonate => 3-Methylglutaconyl-CoA + ADP + H+ + Phosphate | cytosol | 6.4.1.4 | WP_056575153.1 and WP_235497547.1 | -
Methylglutaconyl-CoA hydratase | 3-Methylglutaconyl-CoA + H_2O <=> Hydroxymethylglutaryl CoA | cytosol | 4.2.1.18 | - | -
Acyl CoA dehydrogenase  isobutyryl CoA | 2 Isobutyryl-CoA + O_2 => 2 2-Methylprop-2-enoyl-CoA + 2 H_2O | cytosol | 1.3.99.2 | WP_055966574.1 or WP_056573635.1 | -
3-hydroxyisobutyryl-CoA hydrolase | (S)-3-Hydroxyisobutyryl-CoA + H_2O => 3-Hydroxy-2-methylpropanoate + CoA + H+ | cytosol | 3.1.2.4 | - | -
3 hydroxyisobutyrate dehydrogenase | 3-Hydroxy-2-methylpropanoate + NAD+ => 2-Methyl-3-oxopropanoate + H+ + NADH | cytosol | - | WP_056573089.1 | -
Methylmalonate semialdehyde dehydrogenase | 2-Methyl-3-oxopropanoate + CoA + NAD+ => CO_2 + NADH + Propanoyl-CoA | cytosol | 1.2.1.27 | WP_056575799.1 | -
2 Methylprop 2 enoyl CoA  2 Methylbut 2 enoyl CoA | Trans-2-Methylbut-2-enoyl-CoA + H_2O => (S)-3-Hydroxy-2-methylbutyryl-CoA | cytosol | 4.2.1.17 | WP_056573952.1 or WP_056574239.1 or WP_056575158.1 or WP_056576906.1 or WP_082480772.1 | -
3-isopropylmalate dehydratase | 3-Carboxy-2-hydroxy-4-methylpentanoate <=> 2-Isopropylmaleate + H_2O | cytosol | 4.2.1.33 | WP_055963331.1 or WP_056574962.1 or (WP_055965413.1 and WP_055966407.1) or (WP_056574962.1 and WP_200914449.1) | -
L leucine dehydrogenase | H_2O + L-Leucine + NAD+ <=> 4-Methyl-2-oxopentanoate + H+ + NADH + Ammonium | cytosol | 1.4.1.9 | WP_082480275.1 | -
Leucine transaminase | 2-Oxoglutarate + L-Leucine <=> 4-Methyl-2-oxopentanoate + L-Glutamate | cytosol | 2.6.1.42, 2.6.1.6, 2.6.1.67 | WP_056576813.1 or WP_056577484.1 | -
Isoleucine transaminase | 2-Oxoglutarate + L-Isoleucine <=> (S)-3-Methyl-2-oxopentanoate + L-Glutamate | cytosol | 2.6.1.42 | WP_056576813.1 or WP_056577484.1 | -
2-oxoisovalerate dehydrogenase (acylating; 3-methyl-2-oxopentanoate) | (S)-3-Methyl-2-oxopentanoate + CoA + NAD+ => 2-Methylbutanoyl-CoA + CO_2 + NADH | cytosol | 1.2.1.25 | WP_156366909.1 | -
Acyl CoA dehydrogenase  2 methylbutnoyl CoA | 2 2-Methylbutanoyl-CoA + O_2 => 2 Trans-2-Methylbut-2-enoyl-CoA + 2 H_2O | cytosol | 1.3.99.2 | WP_055966574.1 or WP_056573635.1 | -
2-oxoisovalerate dehydrogenase (acylating; 3-methyl-2-oxopentanoate) | 2-Methylbutanoyl-CoA + FAD => Trans-2-Methylbut-2-enoyl-CoA + FADH2 | cytosol | 1.3.99.3 | WP_055968117.1 | -
Valine transaminase | 2-Oxoglutarate + L-Valine <=> 3-Methyl-2-oxobutanoate + L-Glutamate | cytosol | 2.6.1.42, 2.6.1.6 | WP_056576813.1 or WP_056577484.1 or WP_235497400.1 | -
Valine-pyruvate aminotransferase | 3-Methyl-2-oxobutanoate + L-Alanine <=> Pyruvate + L-Valine | cytosol | 2.6.1.66 | WP_055967184.1 | -
Acetolactate synthase | H+ + 2 Pyruvate => (S)-2-Acetolactate + CO_2 | cytosol | 2.2.1.6 | WP_082480799.1 or (WP_055967176.1 and WP_055967178.1) | -
Ketol-acid reductoisomerase (2,3-dihydroxy-3-methylbutanoate) | (R)-2,3-Dihydroxy-3-methylbutanoate + NADP+ <=> (S)-2-Acetolactate + H+ + NADPH | cytosol | 1.1.1.383, 1.1.1.86 | WP_055967181.1 | -
3-isopropylmalate dehydrogenase | 3-Carboxy-2-hydroxy-4-methylpentanoate + NAD+ => 3-Carboxy-4-methyl-2-oxopentanoate + H+ + NADH | cytosol | 1.1.1.85 | WP_055967191.1 | -
2-Oxo-4-methyl-3-carboxypentanoate decarboxylation | 3-Carboxy-4-methyl-2-oxopentanoate + H+ => 4-Methyl-2-oxopentanoate + CO_2 | cytosol | 1.1.1.85 | none (spontaneous) | -
Ketol-acid reductoisomerase (2-Acetolactate) | (S)-2-Aceto-2-hydroxybutanoate + H+ + NADPH <=> (R)-2,3-Dihydroxy-3-methylpentanoate + NADP+ | cytosol | 1.1.1.86 | WP_055967181.1 | -
Dihydroxy-acid dehydratase (2,3-dihydroxy-3-methylpentanoate) | (R)-2,3-Dihydroxy-3-methylpentanoate => (S)-3-Methyl-2-oxopentanoate + H_2O | cytosol | 4.2.1.9 | WP_055965515.1 or WP_056554059.1 | -
2-Methylacetyl-CoA thiolase | 2-Methyl-3-acetoacetyl-CoA + CoA => Acetyl-CoA + Propanoyl-CoA | cytosol | 2.3.1.16, 2.3.1.9 | WP_055964906.1 or WP_055967055.1 or WP_056575273.1 or WP_082480821.1 | -
Methylmalonyl-CoA decarboxylase | H+ + (S)-Methylmalonyl-CoA => CO_2 + Propanoyl-CoA | cytosol | 4.1.1.41, 4.1.1.9 | WP_082480683.1 | -
Methylmalonyl-CoA mutase | Succinyl-CoA => (R)-Methylmalonyl-CoA | cytosol | 5.4.99.2 | WP_055967008.1 or (WP_056553391.1 and WP_235497620.1) or (WP_235497378.1 and WP_235497380.1) | -
Methylmalonate-semialdehyde dehydrogenase (malonic semialdehyde) | CoA + Malonate semialdehyde + NAD+ => Acetyl-CoA + CO_2 + NADH | cytosol | 1.2.1.18, 1.2.1.27 | WP_056575799.1 | -
(S)-Methylmalonate semialdehyde:NAD+ oxidoreductase (CoA-propanoylating) | CoA + (S)-Methylmalonate semialdehyde + NAD+ => CO_2 + NADH + Propanoyl-CoA | cytosol | 1.2.1.27 | WP_056575799.1 | -